# beta-Lactam resistance - Pseudoalteromonas maricaloris SCSIO 43202
KEGG pathway pfli01501
Organism: Pseudoalteromonas maricaloris SCSIO 43202 (Prokaryotes > Bacteria > other Gammaproteobacteria > Pseudoalteromonas)
Projected from a reference pathway through KEGG orthologs, so not all of it need apply to this organism.
Class: Human Diseases > Drug resistance: antimicrobial

The beta-lactam antibiotics are the most widely used group of antibiotics, which exert their effect by interfering with the structural crosslinking of peptidoglycans in bacterial cell walls. Over the past decades, a rapid increase in the number of beta-lactam-resistant clinical isolates is observed. Bacterial resistance to beta-lactam antibiotics can be achieved by any of the following strategies: producing inactivating enzymes called beta-lactamases, altering the beta-lactam targets of penicillin-binding proteins (PBPs), reducing transport of beta-lactams into the periplasmic space via changes in porins, and using the mechanisms for exclusion of beta-lactams by way of efflux pumps. Resistance may result from intrinsic properties of organisms, through gene mutations, and through plasmid- and transposon-specified genes.

[Interactions and regulation (reference wiring, genes placed by orthology)]
  CTT31_22515 [nagZ] indirectly inhibits CTT31_10010 [blaI]/CTT31_07575 [blaI].
  CTT31_11415 [ompF] activates beta-Lactam antibiotics.
  beta-Lactam antibiotics inhibits CTT31_01800 [mrcA], mrdA, CTT31_02435 [ftsI], the complex of CTT31_08390 [acrB]/CTT31_15830 [acrB]/CTT31_16080 [acrB] + CTT31_08790 [acrA] group (CTT31_08790 [acrA], CTT31_15825 [acrA], CTT31_16075 [acrA], CTT31_08395 [acrA]) + CTT31_03415 [tolC] and CTT31_22030 [abcA].
  beta-Lactam antibiotics indirectly activates CTT31_13910 [ampG].
  beta-Lactam antibiotics activates CTT31_07580 [blaR1]/CTT31_10005 [blaR1].
  CTT31_07580 [blaR1]/CTT31_10005 [blaR1] inhibits CTT31_10010 [blaI]/CTT31_07575 [blaI].
  CTT31_13910 [ampG] indirectly activates CTT31_22515 [nagZ].
  CTT31_10765 [ampC] inhibits beta-Lactam antibiotics.
  CTT31_13170 [bla2] inhibits beta-Lactam antibiotics.

[Genes]
  CTT31_11415: porin [K09476]
  CTT31_13910: MFS transporter [K08218]
  CTT31_22515: glycosyl hydrolase family 3 [K01207; EC 3.2.1.52]
  CTT31_10765: serine hydrolase [K01467; EC 3.5.2.6]
  CTT31_07580: peptidase M23 [K02172]
  CTT31_10005: peptidase M56 BlaR1 [K02172]
  CTT31_10010: transcriptional regulator [K02171]
  CTT31_07575: penicillinase repressor [K02171]
  CTT31_22245: DNA-binding response regulator [K18073]
  CTT31_08790: efflux transporter periplasmic adaptor subunit [K03585]
  CTT31_15825: MexH family multidrug efflux RND transporter periplasmic adaptor subunit [K03585]
  CTT31_16075: efflux transporter periplasmic adaptor subunit [K03585]
  CTT31_08395: efflux RND transporter periplasmic adaptor subunit [K03585]
  CTT31_08390: hydrophobe/amphiphile efflux-1 family RND transporter [K18138]
  CTT31_15830: multidrug transporter AcrB [K18138]
  CTT31_16080: multidrug efflux protein [K18138]
  CTT31_03415: outer membrane channel protein TolC [K12340]
  CTT31_22030: ABC transporter [K18104; EC 7.6.2.2]
  CTT31_01800: penicillin-sensitive transpeptidase [K05366; EC 2.4.99.28, 3.4.16.4]
  mrdA (CTT31_13555): penicillin-binding protein 2 [K05515; EC 3.4.16.4]
  CTT31_02435: peptidoglycan glycosyltransferase FtsI [K03587; EC 3.4.16.4]
  CTT31_13170: subclass B1 metallo-beta-lactamase [K17837; EC 3.5.2.6]
